One subsystem of 585530.3 (emmamglass/ProbioticsAndWomensHealth), a genome-scale metabolic model of Brevibacterium mcbrellneri ATCC 49030: 7 reactions and 12 genes.
The model file names no subsystems; reactions are grouped by the subsystem or pathway that their identifiers have in BiGG, VMH, KEGG or MetaCyc, so a group may be only a fragment of its pathway.
Gene identifiers with a prefix, such as bly:A2T55_06160, appear to be sequence matches in KEGG and can belong to other species.

reaction | equation | compartment | EC | gene rule | PMID
cis-2-Methyl-5-isopropylhexa-2,5-dienoyl-CoA hydro-lyase | cis-2-Methyl-5-isopropylhexa-2,5-dienoyl-CoA + H2O ⇌ 3-Hydroxy-2,6-dimethyl-5-methylene-heptanoyl-CoA | cytosol | 4.2.1.17 | bly:A2T55_06160 or blut:EW640_07465 or cai:Caci_4435 or blut:EW640_06515 or bri:FDF13_02495 or bly:A2T55_03300 | -
trans-2-Methyl-5-isopropylhexa-2,5-dienoyl-CoA hydro-lyase | trans-2-Methyl-5-isopropylhexa-2,5-dienoyl-CoA + H2O ⇌ 3-Hydroxy-2,6-dimethyl-5-methylene-heptanoyl-CoA | cytosol | 4.2.1.17 | bly:A2T55_06160 or blut:EW640_07465 or cai:Caci_4435 or blut:EW640_06515 or bri:FDF13_02495 or bly:A2T55_03300 | -
limonene,NADPH:oxygen oxidoreductase | (+)-Limonene + NADPH + O2 + H+ → Limonene oxide + H2O + NADP | cytosol | 1.14.13.107 | paut:Pdca_37180 or sacg:FDZ84_00685 or sphb:EP837_02941 | -
(S)-limonene,NADH:oxygen oxidoreductase | Limonene + NADH + O2 + H+ → (4S)-Limonene-1,2-epoxide + H2O + NAD | cytosol | 1.14.13.107 | paut:Pdca_37180 or sacg:FDZ84_00685 or sphb:EP837_02941 | -
Limonene 1,2-Monooxygenase | NADH + O2 + H+ + (+)-Limonene → H2O + NAD + Limonene oxide | cytosol | 1.14.13.107 | paut:Pdca_37180 or sacg:FDZ84_00685 or sphb:EP837_02941 | -
(S)-limonene,NADPH:oxygen oxidoreductase | NADPH + O2 + H+ + Limonene → H2O + NADP + (4S)-Limonene-1,2-epoxide | cytosol | 1.14.13.107 | paut:Pdca_37180 or sacg:FDZ84_00685 or sphb:EP837_02941 | -
Aldehyde:NAD+ oxidoreductase | Perillaldehyde + H2O + NAD ⇌ Perillic acid + NADH + 2 H+ | cytosol | 1.2.1.3 | bly:A2T55_03695 or bly:A2T55_14780 or vbo:CKY39_11215 | -

Subsystem: Limonene and pinene degradation